A KEGG organism pathway
Organism: Listeria monocytogenes ATCC 19117 (serotype 4d) (Prokaryotes > Bacteria > Bacilli > Listeria)
Genes are placed on KEGG's reference pathway by orthology. The organism may not use every step.

[Reactions]
Malonyl-CoA + Acyl-carrier protein => Malonyl-[acyl-carrier protein]. Malonyl-CoA + Acyl-carrier protein <=> CoA + Malonyl-[acyl-carrier protein] (R01626, EC 2.3.1.39). Catalysed by [acyl-carrier-protein] S-malonyltransferase: fabD (LMOATCC19117_1825).
Apo-[acyl-carrier protein] => Acyl-carrier protein. CoA + Apo-[acyl-carrier protein] <=> Adenosine 3',5'-bisphosphate + Acyl-carrier protein (R01625, EC 2.7.8.7). Catalysed by holo-[acyl-carrier protein] synthase: acpS (LMOATCC19117_0904).

[Other genes on the map]
acpA (LMOATCC19117_1823): acyl carrier protein [K02078]

The pathway described above: Mycolic acid biosynthesis - Listeria monocytogenes ATCC 19117 (serotype 4d)
KEGG pathway lmoa00074
Class: Metabolism > Lipid metabolism
